140.38 (emmamglass/ProbioticsAndWomensHealth): Selenocompound metabolism
Organism: Borrelia hermsii
4 reactions and 8 genes.
The model file names no subsystems; reactions are grouped by the subsystem or pathway that their identifiers have in BiGG, VMH, KEGG or MetaCyc, so a group may be only a fragment of its pathway.
The model names genes by KEGG entries, such as bhr:BH0515. These are probably homologs, not this organism's own genes.

reaction | equation | compartment | EC | gene rule | PMID
Hydrogen selenide:NADP+ oxidoreductase | Selenite + 3 NADPH + 4 H+ ⇌ Selenide + 3 H2O + 3 NADP | cytosol | 1.8.1.-, 1.8.1.9 | bhr:BH0515 or tfa:BW733_11380 | -
methaneselenol:NADP+ oxidoreductase | Methylselenic acid + 2 NADPH + 3 H+ ⇌ Methaneselenol + 2 H2O + 2 NADP | cytosol | 1.8.1.9 | bhr:BH0515 or tfa:BW733_11380 | -
Selenomethionine methanethiol-lyase (deaminating) | Selenomethionine + H2O ⇌ Methaneselenol + NH3 + 2-Oxobutyrate | cytosol | 4.4.1.1, 4.4.1.11 | cbi:CLJ_B0032 | -
ATP:selenate adenylyltransferase | Selenate + ATP ⇌ PPi + Adenylylselenate | cytosol | 2.7.7.4 | ahu:A6A40_03165 or paco:AACT_2993 or rpd:RPD_1153 or aol:S58_11700 or aar:Acear_2132 | -

Genes: bhr:BH0515, tfa:BW733_11380, cbi:CLJ_B0032, ahu:A6A40_03165, paco:AACT_2993, rpd:RPD_1153, aol:S58_11700, aar:Acear_2132